Transport, Inner Membrane in an organism or community that the file does not name (part 1 of 2)
Subsystem of 709_or_mb1_mdr_rdr_dp_mb2_lib_bz_fix (emmaatlls/git_repository_emma), a genome-scale metabolic model of an organism or community that the file does not name. It holds 186 reactions and 101 genes.
The model file names no subsystems; reactions are grouped by the subsystem or pathway that their identifiers have in BiGG, VMH, KEGG or MetaCyc, so a group may be only a fragment of its pathway.

1. 1,2 diacylglycerol transport via flipping (periplasm to cytoplasm, n-C14:0) (12DGR140tipp)
   1,2-Diacyl-sn-glycerol (ditetradecanoyl, n-C14:0) [periplasm] => 1,2-Diacyl-sn-glycerol (ditetradecanoyl, n-C14:0) [cytosol]

2. 1,4-alpha-D-glucan transport via ABC system (periplasm) (14GLUCANabcpp)
   1,4-alpha-D-glucan [periplasm] + ATP [cytosol] + H2O [cytosol] => 1,4-alpha-D-glucan [cytosol] + ADP [cytosol] + H+ [cytosol] + Phosphate [cytosol]
   Genes: BFONLB_05309

3. 2 5 diketo D gluconate transport via proton symport  reversible  periplasm (25DKGLCNt2rpp)
   2,5-diketo-D-gluconate [periplasm] + H+ [periplasm] => 2,5-diketo-D-gluconate [cytosol] + H+ [cytosol]

4. 2-Acyl-sn-glycero-3-phosphatidate (n-C12:0) transporter via facilitated diffusion (periplasm) (2AGPA120tipp)
   2-dodecanoyl-sn-glycerol 3-phosphate [periplasm] => 2-dodecanoyl-sn-glycerol 3-phosphate [cytosol]
   Genes: BFONLB_06495

5. 2-Acyl-sn-glycero-3-phosphatidate (n-C16:1) transporter via facilitated diffusion (periplasm) (2AGPA161tipp)
   2-hexadec-9-enoyl-sn-glycerol 3-phosphate [periplasm] => 2-hexadec-9-enoyl-sn-glycerol 3-phosphate [cytosol]
   Genes: BFONLB_06495

6. 2-Acyl-sn-glycero-3-phosphatidate (n-C18:0) transporter via facilitated diffusion (periplasm) (2AGPA180tipp)
   2-octadecanoyl-sn-glycerol 3-phosphate [periplasm] => 2-octadecanoyl-sn-glycerol 3-phosphate [cytosol]
   Genes: BFONLB_06495

7. 2-Acyl-sn-glycero-3-phosphatidate (n-C18:1) transporter via facilitated diffusion (periplasm) (2AGPA181tipp)
   2-octadec-11-enoyl-sn-glycerol 3-phosphate [periplasm] => 2-octadec-11-enoyl-sn-glycerol 3-phosphate [cytosol]
   Genes: BFONLB_06495

8. 2-Acyl-sn-glycero-3-phosphoethanolamine (n-C12:0) transporter via facilitated diffusion (periplasm) (2AGPE120tipp)
   2-Acyl-sn-glycero-3-phosphoethanolamine (n-C12:0) [periplasm] => 2-Acyl-sn-glycero-3-phosphoethanolamine (n-C12:0) [cytosol]
   Genes: BFONLB_06495

9. 2-Acyl-sn-glycero-3-phosphoethanolamine (n-C14:0) transporter via facilitated diffusion (periplasm) (2AGPE140tipp)
   2-Acyl-sn-glycero-3-phosphoethanolamine (n-C14:0) [periplasm] => 2-Acyl-sn-glycero-3-phosphoethanolamine (n-C14:0) [cytosol]
   Genes: BFONLB_06495

10. 2-Acyl-sn-glycero-3-phosphoethanolamine (n-C14:1) transporter via facilitated diffusion (periplasm) (2AGPE141tipp)
   2-Acyl-sn-glycero-3-phosphoethanolamine (n-C14:1) [periplasm] => 2-Acyl-sn-glycero-3-phosphoethanolamine (n-C14:1) [cytosol]
   Genes: BFONLB_06495

11. 2-Acyl-sn-glycero-3-phosphoethanolamine (n-C16:0) transporter via facilitated diffusion (periplasm) (2AGPE160tipp)
   2-Acyl-sn-glycero-3-phosphoethanolamine (n-C16:0) [periplasm] => 2-Acyl-sn-glycero-3-phosphoethanolamine (n-C16:0) [cytosol]
   Genes: BFONLB_06495

12. 2-Acyl-sn-glycero-3-phosphoethanolamine (n-C16:1) transporter via facilitated diffusion (periplasm) (2AGPE161tipp)
   2-Acyl-sn-glycero-3-phosphoethanolamine (n-C16:1) [periplasm] => 2-Acyl-sn-glycero-3-phosphoethanolamine (n-C16:1) [cytosol]
   Genes: BFONLB_06495

13. 2-Acyl-sn-glycero-3-phosphoethanolamine (n-C18:0) transporter via facilitated diffusion (periplasm) (2AGPE180tipp)
   2-Acyl-sn-glycero-3-phosphoethanolamine (n-C18:0) [periplasm] => 2-Acyl-sn-glycero-3-phosphoethanolamine (n-C18:0) [cytosol]
   Genes: BFONLB_06495

14. 2-Acyl-sn-glycero-3-phosphoethanolamine (n-C18:1) transporter via facilitated diffusion (periplasm) (2AGPE181tipp)
   2-Acyl-sn-glycero-3-phosphoethanolamine (n-C18:1) [periplasm] => 2-Acyl-sn-glycero-3-phosphoethanolamine (n-C18:1) [cytosol]
   Genes: BFONLB_06495

15. 2-Acyl-sn-glycero-3-phosphoglycerol (n-C12:0) transporter via facilitated diffusion (periplasm) (2AGPG120tipp)
   2-Acyl-sn-glycero-3-phosphoglycerol (n-C12:0) [periplasm] => 2-Acyl-sn-glycero-3-phosphoglycerol (n-C12:0) [cytosol]
   Genes: BFONLB_06495

16. 2-Acyl-sn-glycero-3-phosphoglycerol (n-C14:0) transporter via facilitated diffusion (periplasm) (2AGPG140tipp)
   2-Acyl-sn-glycero-3-phosphoglycerol (n-C14:0) [periplasm] => 2-Acyl-sn-glycero-3-phosphoglycerol (n-C14:0) [cytosol]
   Genes: BFONLB_06495

17. 2-Acyl-sn-glycero-3-phosphoglycerol (n-C14:1) transporter via facilitated diffusion (periplasm) (2AGPG141tipp)
   2-Acyl-sn-glycero-3-phosphoglycerol (n-C14:1) [periplasm] => 2-Acyl-sn-glycero-3-phosphoglycerol (n-C14:1) [cytosol]
   Genes: BFONLB_06495

18. 2-Acyl-sn-glycero-3-phosphoglycerol (n-C16:0) transporter via facilitated diffusion (periplasm) (2AGPG160tipp)
   2-Acyl-sn-glycero-3-phosphoglycerol (n-C16:0) [periplasm] => 2-Acyl-sn-glycero-3-phosphoglycerol (n-C16:0) [cytosol]
   Genes: BFONLB_06495

19. 2-Acyl-sn-glycero-3-phosphoglycerol (n-C16:1) transporter via facilitated diffusion (periplasm) (2AGPG161tipp)
   2-Acyl-sn-glycero-3-phosphoglycerol (n-C16:1) [periplasm] => 2-Acyl-sn-glycero-3-phosphoglycerol (n-C16:1) [cytosol]
   Genes: BFONLB_06495

20. 2-Acyl-sn-glycero-3-phosphoglycerol (n-C18:0) transporter via facilitated diffusion (periplasm) (2AGPG180tipp)
   2-Acyl-sn-glycero-3-phosphoglycerol (n-C18:0) [periplasm] => 2-Acyl-sn-glycero-3-phosphoglycerol (n-C18:0) [cytosol]
   Genes: BFONLB_06495

21. 2-Acyl-sn-glycero-3-phosphoglycerol (n-C18:1) transporter via facilitated diffusion (periplasm) (2AGPG181tipp)
   2-Acyl-sn-glycero-3-phosphoglycerol (n-C18:1) [periplasm] => 2-Acyl-sn-glycero-3-phosphoglycerol (n-C18:1) [cytosol]
   Genes: BFONLB_06495

22. D Glycerate 2 phosphate phosphate antiporter periplasm (2PGt6pp)
   D-Glycerate 2-phosphate [periplasm] + Phosphate [cytosol] => D-Glycerate 2-phosphate [cytosol] + Phosphate [periplasm]
   Genes: BFONLB_06196

23. 3 Phospho D glycerate phosphate antiporter periplasm (3PGt6pp)
   3-Phospho-D-glycerate [periplasm] + Phosphate [cytosol] => 3-Phospho-D-glycerate [cytosol] + Phosphate [periplasm]
   Genes: BFONLB_06196

24. Acetoacetate transport via proton symport  (periplasm) (ACACt2pp)
   Acetoacetate [periplasm] + H+ [periplasm] => Acetoacetate [cytosol] + H+ [cytosol]
   Genes: BFONLB_02619

25. Acetate reversible transport via proton symport (periplasm) (ACt2rpp)
   Acetate [periplasm] + H+ [periplasm] => Acetate [cytosol] + H+ [cytosol]
   Genes: BFONLB_02303

26. Adenosine transport in via proton symport (periplasm) (ADNt2pp)
   Adenosine [periplasm] + H+ [periplasm] => Adenosine [cytosol] + H+ [cytosol]
   Genes: BFONLB_06367

27. AEP transport via ABC system periplasm (AEPabcpp)
   2-Aminoethylphosphonate [periplasm] + ATP [cytosol] + H2O [cytosol] => 2-Aminoethylphosphonate [cytosol] + ADP [cytosol] + H+ [cytosol] + Phosphate [cytosol]
   Genes: BFONLB_05449 or (BFONLB_04540 and BFONLB_04542)

28. 2-oxoglutarate reversible transport via symport (periplasm) (AKGt2rpp)
   2-Oxoglutarate [periplasm] + H+ [periplasm] => 2-Oxoglutarate [cytosol] + H+ [cytosol]
   Genes: BFONLB_04938

29. D-alanyl-D-alanine (DalaDala) transport via ABC system (periplasm) (ALAALAabcpp)
   D-Alanyl-D-alanine [periplasm] + ATP [cytosol] + H2O [cytosol] => ADP [cytosol] + D-Alanyl-D-alanine [cytosol] + H+ [cytosol] + Phosphate [cytosol]
   Genes: BFONLB_03016 or BFONLB_04976 or (BFONLB_03684 and BFONLB_04976) or (BFONLB_04976 and BFONLB_04977) or (BFONLB_04976 and BFONLB_05449) or (BFONLB_03684 and BFONLB_04976 and BFONLB_05674)

30. L-alanine transport via ABC system (periplasm) (ALAabcpp)
   L-Alanine [periplasm] + ATP [cytosol] + H2O [cytosol] => ADP [cytosol] + L-Alanine [cytosol] + H+ [cytosol] + Phosphate [cytosol]
   Genes: BFONLB_00901 or BFONLB_03997 or (BFONLB_03995 and BFONLB_03997)

31. L-alanine transport in via proton symport (periplasm) (ALAt2pp)
   L-Alanine [periplasm] + H+ [periplasm] => L-Alanine [cytosol] + H+ [cytosol]
   Genes: BFONLB_02484 or BFONLB_05187

32. L-arginine transport via ABC system (periplasm) (ARGabcpp), EC 3.6.3.21
   L-Arginine [periplasm] + ATP [cytosol] + H2O [cytosol] => ADP [cytosol] + L-Arginine [cytosol] + H+ [cytosol] + Phosphate [cytosol]
   Genes: BFONLB_05477

33. Arginine/ornithine antiporter (periplasm) (ARGORNt7pp)
   L-Arginine [periplasm] + Ornithine [cytosol] <=> L-Arginine [cytosol] + Ornithine [periplasm]
   Genes: BFONLB_03670

34. Ornithine transport via ABC system (periplasm) (ORNabcpp), EC 3.6.3.21
   ATP [cytosol] + H2O [cytosol] + Ornithine [periplasm] => ADP [cytosol] + H+ [cytosol] + Ornithine [cytosol] + Phosphate [cytosol]
   Genes: BFONLB_05476

35. Arsenite transporter via sodium antiport (periplasm) (ASO3t4pp)
   Arsenite [cytosol] + Sodium [periplasm] => Arsenite [periplasm] + Sodium [cytosol]
   Genes: BFONLB_04015

36. L-asparate transport via proton symport (3 H) (periplasm) (ASPt2_3pp)
   L-Aspartate [periplasm] + 3 H+ [periplasm] => L-Aspartate [cytosol] + 3 H+ [cytosol]
   Genes: BFONLB_05457

37. L-aspartate uptake via facillitated diffusion (ASPtpp)
   L-Aspartate [periplasm] <=> L-Aspartate [cytosol]

38. L-aspartate transport in via proton symport (periplasm) (ASPt2pp)
   L-Aspartate [periplasm] + H+ [periplasm] => L-Aspartate [cytosol] + H+ [cytosol]
   Genes: BFONLB_04432

39. Beta-alanine transport in via proton symport (periplasm) (BALAt2pp)
   Beta-Alanine [periplasm] + H+ [periplasm] => Beta-Alanine [cytosol] + H+ [cytosol]
   Genes: BFONLB_02484

40. Bicarbonate transport via ABC system (periplasm) (BCT1_syn)
   ATP [cytosol] + H2O [cytosol] + Bicarbonate [periplasm] => ADP [cytosol] + H+ [cytosol] + Bicarbonate [cytosol] + Phosphate [cytosol]
   Genes: BFONLB_05449

41. Transport of (r)-3-hydroxybutanoate [extraorganism-cytosol](passive) (BHBtpp)
   (R)-3-Hydroxybutanoate [periplasm] + H+ [periplasm] => (R)-3-Hydroxybutanoate [cytosol] + H+ [cytosol]
   Genes: BFONLB_03728

42. Butyrate transport via proton symport, reversible (periplasm) (BUTt2rpp)
   Butyrate (n-C4:0) [periplasm] + H+ [periplasm] => Butyrate (n-C4:0) [cytosol] + H+ [cytosol]
   Genes: BFONLB_02619

43. Cadmium (Cd+2) transport out via proton antiport (periplasm) (CD2t4pp)
   Cadmium [cytosol] + H+ [periplasm] + Potassium [periplasm] => Cadmium [periplasm] + H+ [cytosol] + Potassium [cytosol]
   Genes: BFONLB_05155 or BFONLB_06875 or (BFONLB_05155 and BFONLB_07026) or (BFONLB_06875 and BFONLB_07026)

44. L-Cysteinylglycine (Cys-Gly) transport via ABC system (periplasm) (CGLYabcpp)
   ATP [cytosol] + Cys Gly [periplasm] + H2O [cytosol] => ADP [cytosol] + Cys Gly [cytosol] + H+ [cytosol] + Phosphate [cytosol]
   Genes: BFONLB_03016 or BFONLB_04976 or (BFONLB_03684 and BFONLB_04976) or (BFONLB_04976 and BFONLB_04977) or (BFONLB_03684 and BFONLB_04976 and BFONLB_05674)

45. Citrate transport via sodium symport  periplasm (CITt4pp_1)
   Citrate [periplasm] + Sodium [periplasm] => Citrate [cytosol] + Sodium [cytosol]
   Genes: BFONLB_04935

46. CO2 transporter via diffusion (periplasm) (CO2tpp)
   CO2 [periplasm] <=> CO2 [cytosol]
   Genes: none (spontaneous)

47. Cobalt transport out via proton antiporter (periplasm) (COBALTt4pp)
   Co2+ [cytosol] + H+ [periplasm] + Potassium [periplasm] => Co2+ [periplasm] + H+ [cytosol] + Potassium [cytosol]
   Genes: BFONLB_05155 or BFONLB_06875 or (BFONLB_05155 and BFONLB_07026) or (BFONLB_06875 and BFONLB_07026)

48. Copper transport via ABC system (periplasm) (CUabcpp), EC 3.6.3.4
   ATP [cytosol] + Copper [periplasm] + H2O [cytosol] => ADP [cytosol] + Copper [cytosol] + H+ [cytosol] + Phosphate [cytosol]
   Genes: BFONLB_03905 and BFONLB_05449

49. Cytidine transport in via proton symport (periplasm) (CYTDt2pp)
   Cytidine [periplasm] + H+ [periplasm] => Cytidine [cytosol] + H+ [cytosol]
   Genes: BFONLB_06367

50. Co transport via diffusion (periplasm to cytosol) (Cotpp)
   Carbon monoxide [periplasm] <=> Carbon monoxide [cytosol]
   Genes: none (spontaneous)

51. Deoxyadenosine transport in via proton symport (periplasm) (DADNt2pp)
   Deoxyadenosine [periplasm] + H+ [periplasm] => Deoxyadenosine [cytosol] + H+ [cytosol]
   Genes: BFONLB_06367

52. D-alanine transport in via proton symport (periplasm) (DALAt2pp)
   D-Alanine [periplasm] + H+ [periplasm] => D-Alanine [cytosol] + H+ [cytosol]
   Genes: BFONLB_02484

53. Deoxycytidine transport in via proton symport (periplasm) (DCYTt2pp)
   Deoxycytidine [periplasm] + H+ [periplasm] => Deoxycytidine [cytosol] + H+ [cytosol]
   Genes: BFONLB_06367

54. D-serine transport in via proton symport (periplasm) (DSERt2pp)
   H+ [periplasm] + D-Serine [periplasm] => H+ [cytosol] + D-Serine [cytosol]
   Genes: BFONLB_02484

55. Deoxyuridine transport in via proton symport (periplasm) (DURIt2pp)
   Deoxyuridine [periplasm] + H+ [periplasm] => Deoxyuridine [cytosol] + H+ [cytosol]
   Genes: BFONLB_06367

56. D-lactate transport via proton symport (periplasm) (D_LACt2pp)
   H+ [periplasm] + D-Lactate [periplasm] => H+ [cytosol] + D-Lactate [cytosol]
   Genes: BFONLB_05263 or BFONLB_06229

57. Ethanol reversible transport via diffusion (periplasm) (ETOHtrpp)
   Ethanol [periplasm] <=> Ethanol [cytosol]
   Genes: none (spontaneous)

58. Fatty-acid--CoA ligase (isovalerate transport via vectoral Co-A coupling) (FACOAL50It2pp)
   3-Methylbutanoic acid [periplasm] + ATP [cytosol] + CoA [cytosol] + H+ [periplasm] => AMP [cytosol] + H+ [cytosol] + Isovaleryl-CoA [cytosol] + Diphosphate [cytosol]

59. Formaldehyde transport via diffusion (periplasm) (FALDtpp)
   Formaldehyde [periplasm] <=> Formaldehyde [cytosol]
   Genes: none (spontaneous)

60. Ferribactin  ABC system  cytoplasm to periplasm (FBACabcpp)
   ATP [cytosol] + Ferribactin Pputida KT2440 specific [cytosol] + H2O [cytosol] => ADP [cytosol] + Ferribactin Pputida KT2440 specific [periplasm] + H+ [cytosol] + Phosphate [cytosol]

61. Iron (III) transport via ABC system (GTP) (periplasm) (FE3Gabcpp)
   Iron (Fe3+) [periplasm] + GTP [cytosol] + H2O [cytosol] => Iron (Fe3+) [cytosol] + GDP [cytosol] + H+ [cytosol] + Phosphate [cytosol]
   Genes: BFONLB_04361

62. Enterochelin transport2 via ABC system periplasm (FEENTER2tpp)
   ATP [cytosol] + Enterochelin [cytosol] + H2O [cytosol] => ADP [cytosol] + Enterochelin [periplasm] + H+ [cytosol] + Phosphate [cytosol]
   Genes: BFONLB_01069

63. Enterochelin transport (secretion) (FEENTERtpp)
   Enterochelin [cytosol] + H+ [periplasm] => Enterochelin [periplasm] + H+ [cytosol]
   Genes: BFONLB_04961

64. Fumarate transport via diffusion in (periplasm) (FUMt1pp)
   Fumarate [periplasm] <=> Fumarate [cytosol]

65. Succinate:fumarate antiporter (periplasm) (SUCFUMtpp)
   Fumarate [periplasm] + Succinate [cytosol] <=> Fumarate [cytosol] + Succinate [periplasm]
   Genes: BFONLB_05457

66. Succinate transport via proton symport (2 H) (periplasm) (SUCCt2_2pp)
   2 H+ [periplasm] + Succinate [periplasm] => 2 H+ [cytosol] + Succinate [cytosol]
   Genes: BFONLB_02303 or BFONLB_06240

67. Succintate transport via proton symport (3 H) (periplasm) (SUCCt2_3pp)
   3 H+ [periplasm] + Succinate [periplasm] => 3 H+ [cytosol] + Succinate [cytosol]
   Genes: BFONLB_05457

68. Fumarate transport via proton symport (3 H) (periplasm) (FUMt2_3pp)
   Fumarate [periplasm] + 3 H+ [periplasm] => Fumarate [cytosol] + 3 H+ [cytosol]
   Genes: BFONLB_05457

69. Sn-glycerol-3-phosphoethanolamine transport via ABC system (periplasm) (G3PEabcpp)
   ATP [cytosol] + Sn-Glycero-3-phosphoethanolamine [periplasm] + H2O [cytosol] => ADP [cytosol] + Sn-Glycero-3-phosphoethanolamine [cytosol] + H+ [cytosol] + Phosphate [cytosol]
   Genes: BFONLB_05309

70. Sn-glycerol-3-phosphoglycerol transport via ABC system (periplasm) (G3PGabcpp)
   ATP [cytosol] + Glycerophosphoglycerol [periplasm] + H2O [cytosol] => ADP [cytosol] + Glycerophosphoglycerol [cytosol] + H+ [cytosol] + Phosphate [cytosol]
   Genes: BFONLB_05309

71. Sn-glycerol-3-phosphoethanolamine transport via ABC system (periplasm) (G3PIabcpp)
   ATP [cytosol] + Sn-Glycero-3-phospho-1-inositol [periplasm] + H2O [cytosol] => ADP [cytosol] + Sn-Glycero-3-phospho-1-inositol [cytosol] + H+ [cytosol] + Phosphate [cytosol]
   Genes: BFONLB_05309

72. D-galactose transport via ABC system (periplasm) (GALabcpp), EC 3.6.3.17
   ATP [cytosol] + D-Galactose [periplasm] + H2O [cytosol] => ADP [cytosol] + D-Galactose [cytosol] + H+ [cytosol] + Phosphate [cytosol]
   Genes: BFONLB_01994 or BFONLB_01995

73. D-gluconate transport via proton symport, reversible (periplasm) (GLCNt2rpp)
   D-Gluconate [periplasm] + H+ [periplasm] => D-Gluconate [cytosol] + H+ [cytosol]
   Genes: BFONLB_03680

74. D-glucose transport via ABC system (periplasm) (GLCabcpp), EC 3.6.3.17
   ATP [cytosol] + D-Glucose [periplasm] + H2O [cytosol] => ADP [cytosol] + D-Glucose [cytosol] + H+ [cytosol] + Phosphate [cytosol]
   Genes: BFONLB_01994 or BFONLB_05309

75. Glutarate reversible transport via symport  periplasm (GLUTARt2rpp)
   Glutarate [periplasm] + H+ [periplasm] => Glutarate [cytosol] + H+ [cytosol]
   Genes: BFONLB_04938

76. L-glutamate transport via proton symport, reversible (periplasm) (GLUt2rpp)
   L-Glutamate [periplasm] + H+ [periplasm] => L-Glutamate [cytosol] + H+ [cytosol]
   Genes: BFONLB_04432 or BFONLB_04477

77. Sn-Glycerol 3-phosphate transport via ABC system (periplasm) (GLYC3Pabcpp), EC 3.6.3.20
   ATP [cytosol] + Glycerol 3-phosphate [periplasm] + H2O [cytosol] => ADP [cytosol] + Glycerol 3-phosphate [cytosol] + H+ [cytosol] + Phosphate [cytosol]
   Genes: BFONLB_05309

78. Glycolate transport via proton symport, reversible (periplasm) (GLYCLTt2rpp)
   Glycolate [periplasm] + H+ [periplasm] => Glycolate [cytosol] + H+ [cytosol]
   Genes: BFONLB_05263 or BFONLB_06229

79. Glycerol transport via channel (periplasm) (GLYCtpp)
   Glycerol [cytosol] <=> Glycerol [periplasm]
   Genes: none (spontaneous)

80. Glycine transport in via proton symport (periplasm) (GLYt2pp)
   Glycine [periplasm] + H+ [periplasm] => Glycine [cytosol] + H+ [cytosol]
   Genes: BFONLB_02484

81. Guanosine transport in via proton symport (periplasm) (GSNt2pp)
   Guanosine [periplasm] + H+ [periplasm] => Guanosine [cytosol] + H+ [cytosol]

82. Guanine transport in via proton symport (periplasm) (GUAt2pp)
   Guanine [periplasm] + H+ [periplasm] => Guanine [cytosol] + H+ [cytosol]
   Genes: BFONLB_01641

83. Bicarbonate transport (Na/HCO3 cotransport periplasme) (H2CO3_NAt_syn)
   Bicarbonate [periplasm] + Sodium [periplasm] => Bicarbonate [cytosol] + Sodium [cytosol]
   Genes: BFONLB_04992

84. H2O transport via diffusion (periplasm) (H2Otpp)
   H2O [periplasm] <=> H2O [cytosol]
   Genes: BFONLB_06937 (can also be spontaneous)

85. Hexanoate transport via proton symport, reversible (periplasm) (HEXt2rpp)
   H+ [periplasm] + Hexanoate (n-C6:0) [periplasm] => H+ [cytosol] + Hexanoate (n-C6:0) [cytosol]
   Genes: BFONLB_02619

86. Hypoxanthine transport in via proton symport (periplasm) (HXANt2pp)
   H+ [periplasm] + Hypoxanthine [periplasm] => H+ [cytosol] + Hypoxanthine [cytosol]
   Genes: BFONLB_01641

87. Inosine transport in via proton symport (periplasm) (INSt2pp)
   H+ [periplasm] + Inosine [periplasm] => H+ [cytosol] + Inosine [cytosol]
   Genes: BFONLB_06367

88. Isethionate transport via ABC system (periplasm) (ISETACabcpp)
   ATP [cytosol] + H2O [cytosol] + Isethionic acid [periplasm] => ADP [cytosol] + H+ [cytosol] + Isethionic acid [cytosol] + Phosphate [cytosol]
   Genes: BFONLB_05625 or BFONLB_06658

89. Lactose transport via proton aniport (periplasm) (LCTSt3ipp)
   H+ [periplasm] + Lactose [cytosol] => H+ [cytosol] + Lactose [periplasm]
   Genes: BFONLB_06359 or BFONLB_06409

90. L-cysteate transport via ABC system (periplasm) (LCYSTabcpp)
   L-Cysteate [periplasm] + ATP [cytosol] + H2O [cytosol] => L-Cysteate [cytosol] + ADP [cytosol] + H+ [cytosol] + Phosphate [cytosol]
   Genes: BFONLB_06658

91. L-lactate reversible transport via proton symport (periplasm) (L_LACt2rpp)
   H+ [periplasm] + L-Lactate [periplasm] => H+ [cytosol] + L-Lactate [cytosol]
   Genes: BFONLB_05263 or BFONLB_06229

92. Maltohexaose transport via ABC system (periplasm) (MALTHXabcpp)
   ATP [cytosol] + H2O [cytosol] + Maltohexaose [periplasm] => ADP [cytosol] + H+ [cytosol] + Maltohexaose [cytosol] + Phosphate [cytosol]
   Genes: BFONLB_05309

93. Malate transport via proton symport (2 H) (periplasm) (MALt2_2pp)
   2 H+ [periplasm] + L-Malate [periplasm] => 2 H+ [cytosol] + L-Malate [cytosol]
   Genes: BFONLB_06240

94. Malate transport via proton symport (3 H) (periplasm) (MALt2_3pp)
   3 H+ [periplasm] + L-Malate [periplasm] => 3 H+ [cytosol] + L-Malate [cytosol]
   Genes: BFONLB_05457

95. Methanol reversible transport via diffusion (periplasm) (MEOHtrpp)
   Methanol [periplasm] <=> Methanol [cytosol]
   Genes: none (spontaneous)

96. Manganese transport in via permease (no H+) (MN2tipp)
   Manganese [cytosol] => Manganese [periplasm]
   Genes: BFONLB_06130

97. Methanesulfonate transport via ABC system (periplasm) (MSO3abcpp)
   ATP [cytosol] + H2O [cytosol] + Methanesulfonate [periplasm] => ADP [cytosol] + H+ [cytosol] + Methanesulfonate [cytosol] + Phosphate [cytosol]
   Genes: BFONLB_05625 or BFONLB_06658

98. Nitrogen exchange, diffusion (periplasm) (N2trpp)
   Nitrogen [periplasm] <=> Nitrogen [cytosol]

99. Nickel transport out via antiport (periplasm) (NI2t4pp)
   H+ [periplasm] + Potassium [periplasm] + Nickel [cytosol] => H+ [cytosol] + Potassium [cytosol] + Nickel [periplasm]
   Genes: BFONLB_05155 or BFONLB_06875 or (BFONLB_05155 and BFONLB_07026) or (BFONLB_06875 and BFONLB_07026)

100. Nitrate transport via ABC system (periplasm) (NO3abcpp), EC 3.6.3.26
   ATP [cytosol] + H2O [cytosol] + Nitrate [periplasm] => ADP [cytosol] + H+ [cytosol] + Nitrate [cytosol] + Phosphate [cytosol]
   Genes: BFONLB_06658

101. Oxalate:Formate antiporter (periplasm) (OXFOt4pp)
   Formate [cytosol] + Oxalate [periplasm] <=> Formate [periplasm] + Oxalate [cytosol]
   Genes: BFONLB_03604

102. Phosphatidate transport via ABC system (n-C12:0, periplasm) (PA120abcpp)
   ATP [cytosol] + H2O [cytosol] + 1,2-didodecanoyl-sn-glycerol 3-phosphate [cytosol] => ADP [cytosol] + H+ [cytosol] + 1,2-didodecanoyl-sn-glycerol 3-phosphate [periplasm] + Phosphate [cytosol]
   Genes: BFONLB_03543 or BFONLB_05366 or BFONLB_06274